Cofactor and Prosthetic Group Biosynthesis in an organism or community that the file does not name
Subsystem of C_reinhardtii_iCre1355_auto (ankueken/network_reduction_by_balanced_complexes), a genome-scale metabolic model of an organism or community that the file does not name. It holds 36 reactions.
The model file names no subsystems; reactions are grouped by the subsystem or pathway that their identifiers have in BiGG, VMH, KEGG or MetaCyc, so a group may be only a fragment of its pathway.

- ATP C10H12N5O13P3 + Gamma-L-Glutamyl-L-cysteine + Glycine → ADP C10H12N5O10P2 + Reduced glutathione + 2 H+ + Phosphate in the chloroplast. Glutathione synthetase (EC 6.3.2.3), no gene assigned.
- ATP C10H12N5O13P3 + Deamino-NAD+ + Ammonium → AMP C10H12N5O7P + H+ + NAD+ + Diphosphate in the cytosol. NAD synthase (nh3) (EC 6.3.1.5, 6.3.5.1), no gene assigned.
- Dihydroxyacetone phosphate + Iminoaspartate → 2 H2O + Phosphate + Quinolinate in the mitochondrion. Quinolinate synthase (EC 2.5.1.72), no gene assigned.
- 2 H+ + 5-Phospho-alpha-D-ribose 1-diphosphate + Quinolinate → CO2 + Nicotinate D-ribonucleotide + Diphosphate in the mitochondrion. Nicotinate-nucleotide diphosphorylase (carboxylating) (EC 2.4.2.19), no gene assigned.
- Hydroxymethylbilane → H2O + Uroporphyrinogen III in the chloroplast. Uroporphyrinogen-III synthase (EC 4.2.1.75), no gene assigned.
- 4 H+ + Uroporphyrinogen III → 4 CO2 + Coproporphyrinogen III in the chloroplast. Uroporphyrinogen decarboxylase (uroporphyrinogen III) (EC 4.1.1.37), no gene assigned.
- Coproporphyrinogen III + 2 H+ + 2 O2 → 2 CO2 + 2 Hydrogen peroxide + Protoporphyrinogen IX in the chloroplast. Coproporphyrinogen oxidase (O2 required) (EC 1.3.3.3), no gene assigned.
- 3 O2 + Protoporphyrinogen IX → 3 Hydrogen peroxide + Protoporphyrin in the chloroplast. Protoporphyrinogen oxidase (aerobic) (EC 1.3.3.4), no gene assigned.
- Fe2+ + Protoporphyrin → Protoheme C34H30FeN4O4 in the chloroplast. Ferrochelatase (EC 4.99.1.1), no gene assigned.
- ATP C10H12N5O13P3 + GTP C10H12N5O14P3 → AMP C10H12N5O7P + Guanosine 3'-diphosphate 5'-triphosphate in the cytosol. GTP diphosphokinase (EC 2.7.6.5), no gene assigned.
- ATP C10H12N5O13P3 + Pyridoxamine → ADP C10H12N5O10P2 + H+ + Pyridoxamine 5'-phosphate in the cytosol. Pyridoxamine kinase (EC 2.7.1.35), no gene assigned.
- 8-Amino-7-oxononanoate + S-Adenosyl-L-methionine + H+ → S-Adenosyl-4-methylthio-2-oxobutanoate + 7,8-Diaminononanoate in the mitochondrion. Adenosylmethionine-8-amino-7-oxononanoate transaminase (EC 2.6.1.62), no gene assigned.
- S-Adenosyl-4-methylthio-2-oxobutanoate + 7,8-Diaminononanoate → 8-Amino-7-oxononanoate + S-Adenosyl-L-methionine + H+ in the mitochondrion. Adenosylmethionine-8-amino-7-oxononanoate transaminase (EC 2.6.1.62), no gene assigned.
- S-Adenosyl-L-methionine + Malonyl CoA C24H33N7O19P3S → S-Adenosyl-L-homocysteine + H+ + Malonyl-CoA methyl ester in the mitochondrion. Malonyl-CoA methyltransferase, no gene assigned.
- Malonyl-[acyl-carrier protein] + Malonyl-CoA methyl ester → CO2 + CoA + H+ + 3-Oxo-glutaryl-[acyl-carrier protein] methyl ester in the mitochondrion. 3-Oxo-glutaryl-[ACP] methyl ester synthase, no gene assigned.
- H+ + NADPH + 3-Oxo-glutaryl-[acyl-carrier protein] methyl ester → 3-Hydroxyglutaryl-[acyl-carrier protein] methyl ester + NADP+ in the mitochondrion. 3-Oxo-glutaryl-[ACP] methyl ester reductase, no gene assigned.
- 3-Hydroxyglutaryl-[acyl-carrier protein] methyl ester → Enoylglutaryl-[acyl-carrier protein] methyl ester + H2O in the mitochondrion. 3-Oxo-glutaryl-[ACP] methyl ester dehydratase (EC 4.2.1.59), no gene assigned.
- Enoylglutaryl-[acyl-carrier protein] methyl ester + H+ + NADPH → Glutaryl-[acyl-carrier protein] methyl ester + NADP+ in the mitochondrion. Enoylglutaryl-[ACP] methyl ester reductase (EC 1.3.1.10), no gene assigned.
- Glutaryl-[acyl-carrier protein] methyl ester + Malonyl-[acyl-carrier protein] → ACP + CO2 + 3-Oxo-pimeloyl-[acyl-carrier protein] methyl ester in the mitochondrion. 3-Oxo-pimeloyl-[ACP] methyl ester synthase, no gene assigned.
- H+ + NADPH + 3-Oxo-pimeloyl-[acyl-carrier protein] methyl ester → 3-Hydroxypimeloyl-[acyl-carrier protein] methyl ester + NADP+ in the mitochondrion. 3-Oxo-pimeloyl-[ACP] methyl ester reductase, no gene assigned.
- 3-Hydroxypimeloyl-[acyl-carrier protein] methyl ester → Enoylpimeloyl-[acyl-carrier protein] methyl ester + H2O in the mitochondrion. 3-Oxo-pimeloyl-[ACP] methyl ester dehydratase (EC 4.2.1.59), no gene assigned.
- Enoylpimeloyl-[acyl-carrier protein] methyl ester + H+ + NADPH → NADP+ + Pimeloyl-[acyl-carrier protein] methyl ester in the mitochondrion. Enoylpimeloyl-[ACP] methyl ester reductase (EC 1.3.1.10), no gene assigned.
- H2O + Pimeloyl-[acyl-carrier protein] methyl ester → Methanol + Pimeloyl-[acyl-carrier protein] in the mitochondrion. Pimeloyl-[ACP] methyl ester esterase (EC 3.1.1.85), no gene assigned.
- L-Alanine + Pimeloyl-[acyl-carrier protein] → 8-Amino-7-oxononanoate + ACP + CO2 in the mitochondrion. 8-amino-7-oxononanoate synthase (EC 2.3.1.47), no gene assigned.
- S-Adenosyl-L-methionine + Dethiobiotin + Sulfur → Biotin + 5'-Deoxyadenosine + H+ + L-Methionine in the mitochondrion. Biotin synthase, no gene assigned.
- ATP C10H12N5O13P3 + CO2 + 7,8-Diaminononanoate → ADP C10H12N5O10P2 + Dethiobiotin + 3 H+ + Phosphate in the mitochondrion. Dethiobiotin synthase (EC 6.3.3.3), no gene assigned.
- L-Glutamate 1-semialdehyde → 5-Amino-4-oxopentanoate + H+ in the chloroplast. Glutamate-1-semialdehyde aminotransferase (EC 5.4.3.8), no gene assigned.
- 2 5-Amino-4-oxopentanoate + H+ → 2 H2O + Porphobilinogen in the chloroplast. Porphobilinogen synthase (EC 4.2.1.24), no gene assigned.
- 5-Amino-4-oxopentanoate + H+ → L-Glutamate 1-semialdehyde in the chloroplast. Glutamate-1-semialdehyde aminotransferase (EC 5.4.3.8), no gene assigned.
- L-Glutamyl-tRNA(Glu) + 2 H+ + NADPH → L-Glutamate 1-semialdehyde + NADP+ + TRNA (Glu) in the chloroplast. Glutamyl-tRNA reductase (EC 1.2.1.70), no gene assigned.
- ATP C10H12N5O13P3 + L-Glutamate + TRNA (Glu) → AMP C10H12N5O7P + L-Glutamyl-tRNA(Glu) + H+ + Diphosphate in the chloroplast. Glutamyl-tRNA synthetase (EC 6.1.1, 6.1.1.17, 6.1.1.24), no gene assigned.
- O2 + Pyridoxine 5'-phosphate → Hydrogen peroxide + Pyridoxal 5'-phosphate in the cytosol. Pyridoxine 5'-phosphate oxidase (EC 1.4.3.5), no gene assigned.
- H2O + Pyridoxal 5'-phosphate → Phosphate + Pyridoxal in the cytosol. Pyridoxal 5-phosphate phosphatase (EC 3.1.3.74), no gene assigned.
- ATP C10H12N5O13P3 + Pyridoxal → ADP C10H12N5O10P2 + H+ + Pyridoxal 5'-phosphate in the cytosol. Pyridoxal kinase (EC 2.7.1.35), no gene assigned.
- H2O + Pyridoxine 5'-phosphate → Phosphate + Pyridoxine in the cytosol. Pyridoxine 5-phosphate phosphatase (EC 3.1.3.74), no gene assigned.
- ATP C10H12N5O13P3 + Pyridoxine → ADP C10H12N5O10P2 + H+ + Pyridoxine 5'-phosphate in the cytosol. Pyridoxine kinase (EC 2.7.1.35), no gene assigned.